Path2Models BMID000000142430: Zeatin biosynthesis
Organism: Helicobacter pylori OK310
1 reaction and 1 gene.
The model assigns no subsystems; reactions are grouped by the KEGG pathway of their KEGG reaction, so a group may be only a fragment of its pathway. Arrows are two-way because the pipeline did not curate directions.

1. delta2-isopentenyl-diphosphate:tRNA isopentenyltransferase (MNXR59223_i), EC 2.5.1.75, 2.5.1.8
   Dimethylallyl diphosphate + polynucleotide <=> diphosphate(3-) + tRNA containing 6-isopentenyladenosine  (intracellular)
   Genes: HPOK310_1263